Path2Models BMID000000140683: Reactions with no subsystem (part 6 of 8)
Organism: Gordonia polyisoprenivorans (strain DSM 44266 / VH2)
985 reactions and 871 genes.

579. MNXR21792_i
   a DsrC protein with an intramolecular disulfide bond <=> a DsrC sulfur carrier protein  (intracellular)

580. MNXR21790_i, EC 1.8.99.1
   3 H2O + [DsrC] persulfide <=> HSO(3)(-) + a DsrC sulfur carrier protein  (intracellular)
   Genes: MetaCyc_GJWY_1236_MONOMER

581. MNXR21810_i
   a DsrEFH complex + [DsrC] persulfide <=> [DsrEFH complex] persulfide + a DsrC sulfur carrier protein  (intracellular)

582. MNXR37480_i
   a DsrEFH complex + a perthiol <=> [DsrEFH complex] persulfide + holo-[acyl-carrier protein]  (intracellular)

583. MNXR64038_i, EC 2.3.1.41
   a cis-docos-3-enoyl-[acp] + a malonyl-[acp] <=> a cis-delta5-3-oxo-C24:1-[acp] + CO(2) + holo-[acyl-carrier protein]  (intracellular)
   Genes: MetaCyc_GJWY_2880_MONOMER

584. MNXR64080_i, EC 1.1.1.100
   H(+) + a cis-delta5-3-oxo-C24:1-[acp] + NADPH <=> a cis-delta5-3-hydroxyC24:1-[acp] + NADP(+)  (intracellular)
   Genes: MetaCyc_GJWY_2336_MONOMER or MetaCyc_GJWY_2536_MONOMER or MetaCyc_GJWY_2545_MONOMER or MetaCyc_GJWY_2718_MONOMER

585. MNXR24265_i, EC 1.6.5.-
   3 H(+) + methyl-1,4-benzoquinone + NADPH <=> methyl-1,4-benzoquinol + NADP(+)  (intracellular)
   Genes: MetaCyc_GJWY_1869_MONOMER or MetaCyc_GJWY_4187_MONOMER

586. RXN-14040
   2 reduced ferredoxin + NADP(+) + H(+) <=> 2 oxidized ferredoxin + NADPH  (intracellular)
   Genes: MetaCyc_GJWY_1231_MONOMER or MetaCyc_GJWY_1305_MONOMER

587. plastocyanin:ferredoxin oxidoreductase (light-dependent) (MNXR61180_i), EC 1.97.1.12
   reduced ferredoxin + an oxidized plastocyanin <=> oxidized ferredoxin + hnu + a reduced plastocyanin  (intracellular)
   Genes: MetaCyc_GJWY_41_MONOMER or MetaCyc_GJWY_43_MONOMER or MetaCyc_GJWY_59_MONOMER or MetaCyc_GJWY_3644_MONOMER or MetaCyc_GJWY_4126_MONOMER or MetaCyc_GJWY_4810_MONOMER
   KEGG R09542

588. RXN-14014
   (4S)-4-hydroxy-2,3,4,5-tetrahydro-(2S)-dipicolinate + NADPH + H(+) <=> (S)-2,3,4,5-tetrahydrodipicolinate(2-) + NADP(+) + H2O  (intracellular)
   Genes: MetaCyc_GJWY_5128_MONOMER or MetaCyc_GJWY_2062_MONOMER

589. MNXR62701_i
   H(+) + NADPH + selenodiglutathione(2-) <=> H(+) + NADP(+) + glutathione + glutathioselenol(1-)  (intracellular)

590. MNXR62674_i, EC 1.8.4.9
   3 H(+) + selenous acid + AMP + glutathione disulfide(2-) <=> 2 H(+) + adenosine 5'-phosphoselenate + 2 glutathione  (intracellular)

591. MNXR23659_i, EC 2.3.2.2
   hypoglycin A + glutathione <=> hypoglycin B + L-cysteinylglycine  (intracellular)
   Genes: MetaCyc_GJWY_186_MONOMER

592. 3beta-Hydroxysteroid:NADP+ oxidoreductase (MNXR15644_i), EC 1.1.1.210
   H(+) + NADPH + 17beta-hydroxy-5alpha-androstan-3-one <=> 5alpha-androstane-3beta,17beta-diol + NADP(+)  (intracellular)
   Genes: MetaCyc_GJWY_4974_MONOMER
   KEGG R04344

593. MNXR22990_i, EC 1.3.1.34
   H(+) + NADPH + a trans-2,trans-4-dienoyl-CoA <=> a trans-2-enoyl-CoA + NADP(+)  (intracellular)
   Genes: MetaCyc_GJWY_1909_MONOMER

594. MNXR20332_i, EC 5.3.3.8
   a cis-3-enoyl-CoA <=> a trans-2-enoyl-CoA  (intracellular)
   Genes: MetaCyc_GJWY_546_MONOMER

595. MNXR62267_i, EC 1.3.3.6
   dioxygen + a 2,3,4-saturated fatty acyl CoA <=> hydrogen peroxide + a trans-2-enoyl-CoA  (intracellular)
   Genes: MetaCyc_GJWY_1055_MONOMER or MetaCyc_GJWY_3147_MONOMER or MetaCyc_GJWY_3166_MONOMER or MetaCyc_GJWY_3167_MONOMER

596. MNXR20070_i, EC 1.3.3.6
   dioxygen + acyl-CoA <=> hydrogen peroxide + a trans-2-enoyl-CoA  (intracellular)
   Genes: MetaCyc_GJWY_1055_MONOMER or MetaCyc_GJWY_3147_MONOMER or MetaCyc_GJWY_3166_MONOMER or MetaCyc_GJWY_3167_MONOMER

597. MNXR22202_i, EC 1.3.1.34
   NADPH + a trans-2,trans-4-dienoyl-CoA <=> NADP(+) + a trans-3-enoyl-CoA  (intracellular)
   Genes: MetaCyc_GJWY_1909_MONOMER

598. MNXR22954_i, EC 1.3.1.34
   H(+) + NADP(+) + a trans-3-enoyl-CoA <=> a 2-trans-4-cis-dienoyl-CoA + NADPH  (intracellular)
   Genes: MetaCyc_GJWY_1909_MONOMER

599. MNXR20300_i, EC 1.3.1.34
   H(+) + trans-Δ2, cis-Δ4-decadienoyl-CoA + NADPH <=> NADP(+) + trans-dec-2-enoyl-CoA  (intracellular)
   Genes: MetaCyc_GJWY_1909_MONOMER

600. MNXR5499_i, EC 1.1.1.10
   H(+) + L-xylulose + NADPH <=> NADP(+) + xylitol  (intracellular)
   Genes: MetaCyc_GJWY_1000_MONOMER

601. MNXR62989_i, EC 1.1.1.100
   H(+) + NADPH + 3-oxo-docosapentaenoyl-CoA <=> NADP(+) + 3-hydroxy-docosapentaenoyl-CoA  (intracellular)
   Genes: MetaCyc_GJWY_209_MONOMER or MetaCyc_GJWY_2336_MONOMER or MetaCyc_GJWY_2536_MONOMER or MetaCyc_GJWY_2545_MONOMER or MetaCyc_GJWY_2718_MONOMER

602. MNXR23861_i, EC 1.1.1.100
   H(+) + NADPH + an acetoacetyl-[acp] <=> NADP(+) + a (R)-3-hydroxybutanoyl-[acp]  (intracellular)
   Genes: MetaCyc_GJWY_209_MONOMER or MetaCyc_GJWY_1890_MONOMER or MetaCyc_GJWY_2336_MONOMER or MetaCyc_GJWY_2536_MONOMER or MetaCyc_GJWY_2545_MONOMER or MetaCyc_GJWY_2718_MONOMER

603. MNXR20006_i, EC 4.2.1.59
   H2O + a crotonyl-[acp] <=> a (R)-3-hydroxybutanoyl-[acp]  (intracellular)

604. MNXR62733_i, EC 1.1.1.100
   H(+) + NADPH + 3-oxo-eicosatrienoyl-CoA <=> NADP(+) + 3-hydroxy-eicosatrienoyl-CoA  (intracellular)
   Genes: MetaCyc_GJWY_209_MONOMER or MetaCyc_GJWY_2336_MONOMER or MetaCyc_GJWY_2536_MONOMER or MetaCyc_GJWY_2545_MONOMER or MetaCyc_GJWY_2718_MONOMER

605. MNXR23864_i, EC 1.1.1.100
   H(+) + NADPH + a 3-oxo-hexanoyl-[acp] <=> an (R)-3-hydroxyhexanoyl-[acp] + NADP(+)  (intracellular)
   Genes: MetaCyc_GJWY_2336_MONOMER or MetaCyc_GJWY_2536_MONOMER or MetaCyc_GJWY_2545_MONOMER or MetaCyc_GJWY_2718_MONOMER

606. MNXR23865_i, EC 4.2.1.59
   H2O + a trans hex-2-enoyl-[acp] <=> an (R)-3-hydroxyhexanoyl-[acp]  (intracellular)
   Genes: MetaCyc_GJWY_1890_MONOMER

607. MNXR20969_i, EC 1.1.1.100
   H(+) + a 3-oxo-cis-Δ9-hexadecenoyl-[acp] + NADPH <=> a 3R-hydroxy cis Δ9-hexadecenoyl-[acp] + NADP(+)  (intracellular)
   Genes: MetaCyc_GJWY_2336_MONOMER or MetaCyc_GJWY_2536_MONOMER or MetaCyc_GJWY_2545_MONOMER or MetaCyc_GJWY_2718_MONOMER

608. MNXR20970_i, EC 4.2.1.59
   a 3R-hydroxy cis Δ9-hexadecenoyl-[acp] <=> a trans-Δ3-cis-Δ9-hexadecenoyl-[acp] + H2O  (intracellular)

609. MNXR62742_i, EC 1.1.1.100
   H(+) + NADPH + a 3-oxo-docosapentaenoyl [acp] <=> NADP(+) + 3R-hydroxy-docosapentaenoyl [acp]  (intracellular)
   Genes: MetaCyc_GJWY_2336_MONOMER or MetaCyc_GJWY_2536_MONOMER or MetaCyc_GJWY_2545_MONOMER or MetaCyc_GJWY_2718_MONOMER

610. MNXR64056_i, EC 1.1.1.100
   H(+) + a cis,cis-delta7,25-3-oxo-C44:2-[acp] + NADPH <=> a cis,cis-delta7,25-3-hydroxyC44:2-[acp] + NADP(+)  (intracellular)
   Genes: MetaCyc_GJWY_209_MONOMER or MetaCyc_GJWY_2336_MONOMER or MetaCyc_GJWY_2536_MONOMER or MetaCyc_GJWY_2545_MONOMER or MetaCyc_GJWY_2718_MONOMER

611. MNXR64017_i, EC 1.1.1.100
   H(+) + a cis,cis-delta15,33-3-oxo-C52:2-[acp] + NADPH <=> a cis,cis-delta15,33-3-hydroxy C52:2-[acp] + NADP(+)  (intracellular)
   Genes: MetaCyc_GJWY_209_MONOMER or MetaCyc_GJWY_2336_MONOMER or MetaCyc_GJWY_2536_MONOMER or MetaCyc_GJWY_2545_MONOMER or MetaCyc_GJWY_2718_MONOMER

612. MNXR64024_i, EC 1.1.1.100
   H(+) + a cis,cis-delta5,23-3-oxo-C42:2-[acp] + NADPH <=> a cis,cis-delta5,23-3-hydroxyC42:2-[acp] + NADP(+)  (intracellular)
   Genes: MetaCyc_GJWY_209_MONOMER or MetaCyc_GJWY_2336_MONOMER or MetaCyc_GJWY_2536_MONOMER or MetaCyc_GJWY_2545_MONOMER or MetaCyc_GJWY_2718_MONOMER

613. MNXR24442_i, EC 1.1.1.100
   NADPH + a 3-oxo-behenoyl-[acp] <=> NADP(+) + a (R)-3-hydroxybehenoyl-[acp]  (intracellular)
   Genes: MetaCyc_GJWY_2336_MONOMER or MetaCyc_GJWY_2536_MONOMER or MetaCyc_GJWY_2545_MONOMER or MetaCyc_GJWY_2718_MONOMER or MetaCyc_GJWY_209_MONOMER

614. MNXR24505_i, EC 4.2.1.-
   H2O + a trans-docos-2-enoyl-[acp] <=> a (R)-3-hydroxybehenoyl-[acp]  (intracellular)

615. MNXR19616_i, EC 1.1.1.100
   H(+) + NADPH + a 3-oxoacyl-[acp] <=> NADP(+) + a (3R)-3-hydroxyacyl-[acyl-carrier protein]  (intracellular)
   Genes: MetaCyc_GJWY_209_MONOMER or MetaCyc_GJWY_1890_MONOMER or MetaCyc_GJWY_2336_MONOMER or MetaCyc_GJWY_2536_MONOMER or MetaCyc_GJWY_2545_MONOMER or MetaCyc_GJWY_2718_MONOMER

616. MNXR19611_i, EC 4.2.1.59
   H2O + a trans-2-enoyl-[acyl-carrier protein] <=> a (3R)-3-hydroxyacyl-[acyl-carrier protein]  (intracellular)
   Genes: MetaCyc_GJWY_1890_MONOMER

617. MNXR63284_i, EC 1.1.1.36
   H(+) + NADPH + acetoacetyl-CoA <=> (R)-3-hydroxybutanoyl-CoA(4-) + NADP(+)  (intracellular)
   Genes: MetaCyc_GJWY_938_MONOMER

618. MNXR21510_i, EC 1.1.1.100
   H(+) + a 3-oxo-pimelyl-[acp] methyl ester + NADPH <=> a 3R-hydroxypimelyl-[acp] methyl ester + NADP(+)  (intracellular)
   Genes: MetaCyc_GJWY_209_MONOMER

619. MNXR21511_i, EC 4.2.1.59
   a 3R-hydroxypimelyl-[acp] methyl ester <=> an enoylpimelyl-[acp] methyl ester + H2O  (intracellular)

620. MNXR64040_i, EC 1.1.1.100
   H(+) + a cis,cis-delta7,19-3-oxo-C38:2-[acp] + NADPH <=> a cis,cis-delta7,19-3-hydroxyC38:2-[acp] + NADP(+)  (intracellular)
   Genes: MetaCyc_GJWY_209_MONOMER or MetaCyc_GJWY_2336_MONOMER or MetaCyc_GJWY_2536_MONOMER or MetaCyc_GJWY_2545_MONOMER or MetaCyc_GJWY_2718_MONOMER

621. MNXR64074_i, EC 1.1.1.100
   H(+) + a cis,cis-delta21,39-3-oxo-C58:2-[acp] + NADPH <=> a cis,cis-delta21,39-3-hydroxyC58:2-[acp] + NADP(+)  (intracellular)
   Genes: MetaCyc_GJWY_209_MONOMER or MetaCyc_GJWY_2336_MONOMER or MetaCyc_GJWY_2536_MONOMER or MetaCyc_GJWY_2545_MONOMER or MetaCyc_GJWY_2718_MONOMER

622. MNXR64085_i, EC 1.1.1.100
   H(+) + a cis,cis-delta11,29-3-oxo-C48:2-[acp] + NADPH <=> a cis,cis-delta11,29-3-hydroxy C48:2-[acp] + NADP(+)  (intracellular)
   Genes: MetaCyc_GJWY_209_MONOMER or MetaCyc_GJWY_2336_MONOMER or MetaCyc_GJWY_2536_MONOMER or MetaCyc_GJWY_2545_MONOMER or MetaCyc_GJWY_2718_MONOMER

623. MNXR64091_i, EC 1.1.1.100
   H(+) + a cis,cis-delta19,31-3-oxo-C50:2-[acp] + NADPH <=> a cis,cis-delta19,31-3-hydroxyC50:2-[acp] + NADP(+)  (intracellular)
   Genes: MetaCyc_GJWY_209_MONOMER or MetaCyc_GJWY_2336_MONOMER or MetaCyc_GJWY_2536_MONOMER or MetaCyc_GJWY_2545_MONOMER or MetaCyc_GJWY_2718_MONOMER

624. MNXR20965_i, EC 1.1.1.100
   H(+) + a 3-oxo-cis-Δ7-tetradecenoyl-[acp] + NADPH <=> a 3R-hydroxy cis Δ7-tetradecenoyl-[acp] + NADP(+)  (intracellular)
   Genes: MetaCyc_GJWY_209_MONOMER or MetaCyc_GJWY_2336_MONOMER or MetaCyc_GJWY_2536_MONOMER or MetaCyc_GJWY_2545_MONOMER or MetaCyc_GJWY_2718_MONOMER

625. MNXR20966_i, EC 4.2.1.59
   a 3R-hydroxy cis Δ7-tetradecenoyl-[acp] <=> a trans-Δ3-cis-Δ7-tetradecenoyl-[acp] + H2O  (intracellular)

626. MNXR23892_i, EC 1.1.1.100
   H(+) + a 3-oxo-cis-vaccenoyl-[acp] + NADPH <=> a (R)-3-hydroxy-cis-vaccenoyl-[acp] + NADP(+)  (intracellular)
   Genes: MetaCyc_GJWY_209_MONOMER

627. MNXR23893_i, EC 4.2.1.59
   a (R)-3-hydroxy-cis-vaccenoyl-[acp] <=> a cis-vaccen-2-enoyl-[acp] + H2O  (intracellular)

628. MNXR64031_i, EC 1.1.1.100
   H(+) + a cis,cis-delta13,25-3-oxo-C44:2-[acp] + NADPH <=> a cis,cis-delta13,25-3-hydroxyC44:2-[acp] + NADP(+)  (intracellular)
   Genes: MetaCyc_GJWY_209_MONOMER or MetaCyc_GJWY_2336_MONOMER or MetaCyc_GJWY_2536_MONOMER or MetaCyc_GJWY_2545_MONOMER or MetaCyc_GJWY_2718_MONOMER

629. MNXR23882_i, EC 1.1.1.100
   H(+) + NADPH + a 3-oxo-palmitoyl-[acp] <=> an (R)-3-hydroxypalmitoyl-[acp] + NADP(+)  (intracellular)
   Genes: MetaCyc_GJWY_209_MONOMER or MetaCyc_GJWY_1890_MONOMER

630. MNXR20008_i, EC 4.2.1.59
   H2O + a trans hexadecenoyl-[acp] <=> an (R)-3-hydroxypalmitoyl-[acp]  (intracellular)
   Genes: MetaCyc_GJWY_1890_MONOMER

631. MNXR64021_i, EC 1.1.1.100
   H(+) + a cis-delta11-3-oxo-C30:1-[acp] + NADPH <=> a cis-delta11-3-hydroxyC30:1-[acp] + NADP(+)  (intracellular)
   Genes: MetaCyc_GJWY_209_MONOMER

632. MNXR64079_i, EC 1.1.1.100
   H(+) + a cis,cis-delta17,29-3-oxo-C48:2-[acp] + NADPH <=> a cis,cis-delta17,29-3-hydroxyC48:2-[acp] + NADP(+)  (intracellular)
   Genes: MetaCyc_GJWY_209_MONOMER or MetaCyc_GJWY_2336_MONOMER or MetaCyc_GJWY_2536_MONOMER or MetaCyc_GJWY_2545_MONOMER or MetaCyc_GJWY_2718_MONOMER

633. MNXR21506_i, EC 1.1.1.100
   H(+) + a 3-oxo-glutaryl-[acp] methyl ester + NADPH <=> a 3R-hydroxyglutaryl-[acp] methyl ester + NADP(+)  (intracellular)
   Genes: MetaCyc_GJWY_209_MONOMER

634. MNXR21507_i, EC 4.2.1.59
   a 3R-hydroxyglutaryl-[acp] methyl ester <=> an enoylglutaryl-[acp] methyl ester + H2O  (intracellular)

635. MNXR23888_i, EC 1.1.1.100
   H(+) + a 3-oxo-petroslinoyl-[acp] + NADPH <=> a (R)-3-hydroxypetroselinoyl-[acp] + NADP(+)  (intracellular)
   Genes: MetaCyc_GJWY_209_MONOMER

636. MNXR23889_i, EC 4.2.1.-
   a petrosel-2-enoyl-[acp] + H2O <=> a (R)-3-hydroxypetroselinoyl-[acp]  (intracellular)

637. MNXR64059_i, EC 1.1.1.100
   H(+) + a cis,cis-delta19,37-3-oxo-C56:2-[acp] + NADPH <=> a cis,cis-delta19,37-3-hydroxy-C56:2-[acp] + NADP(+)  (intracellular)
   Genes: MetaCyc_GJWY_209_MONOMER or MetaCyc_GJWY_2336_MONOMER or MetaCyc_GJWY_2536_MONOMER or MetaCyc_GJWY_2545_MONOMER or MetaCyc_GJWY_2718_MONOMER

638. MNXR64065_i, EC 1.1.1.100
   H(+) + a cis,cis-delta15,27-3-oxo-C46:2-[acp] + NADPH <=> a cis,cis-delta15,27-3-hydroxyC46:2-[acp] + NADP(+)  (intracellular)
   Genes: MetaCyc_GJWY_209_MONOMER or MetaCyc_GJWY_2336_MONOMER or MetaCyc_GJWY_2536_MONOMER or MetaCyc_GJWY_2545_MONOMER or MetaCyc_GJWY_2718_MONOMER

639. MNXR64073_i, EC 1.1.1.100
   H(+) + a cis,cis-delta9,27-3-oxo-C46:2-[acp] + NADPH <=> a cis,cis-delta9,27-3-hydroxyC46:2-[acp] + NADP(+)  (intracellular)
   Genes: MetaCyc_GJWY_209_MONOMER or MetaCyc_GJWY_2336_MONOMER or MetaCyc_GJWY_2536_MONOMER or MetaCyc_GJWY_2545_MONOMER or MetaCyc_GJWY_2718_MONOMER

640. MNXR64011_i, EC 1.1.1.100
   H(+) + a cis,cis-delta13,31-3-oxo-C50:2-[acp] + NADPH <=> a cis,cis-delta13,31-3-hydroxy C50:2-[acp] + NADP(+)  (intracellular)
   Genes: MetaCyc_GJWY_209_MONOMER or MetaCyc_GJWY_2336_MONOMER or MetaCyc_GJWY_2536_MONOMER or MetaCyc_GJWY_2545_MONOMER or MetaCyc_GJWY_2718_MONOMER

641. MNXR64037_i, EC 1.1.1.100
   H(+) + a cis,cis-delta9,21-3-oxo-C40:2-[acp] + NADPH <=> a cis,cis-delta9,21-3-hydroxyC40:2-[acp] + NADP(+)  (intracellular)
   Genes: MetaCyc_GJWY_209_MONOMER or MetaCyc_GJWY_2336_MONOMER or MetaCyc_GJWY_2536_MONOMER or MetaCyc_GJWY_2545_MONOMER or MetaCyc_GJWY_2718_MONOMER

642. MNXR64025_i, EC 1.1.1.100
   H(+) + a cis,cis-delta17,35-3-oxo-C54:2-[acp] + NADPH <=> a cis,cis-delta17,35-3-hydroxyC54:2-[acp] + NADP(+)  (intracellular)
   Genes: MetaCyc_GJWY_209_MONOMER or MetaCyc_GJWY_2336_MONOMER or MetaCyc_GJWY_2536_MONOMER or MetaCyc_GJWY_2545_MONOMER or MetaCyc_GJWY_2718_MONOMER

643. MNXR64058_i, EC 1.1.1.100
   H(+) + a cis,cis-delta5,17-3-oxo-C36:2-[acp] + NADPH <=> a cis,cis-delta5,17-3-hydroxyC36:2[acp] + NADP(+)  (intracellular)
   Genes: MetaCyc_GJWY_209_MONOMER or MetaCyc_GJWY_2336_MONOMER or MetaCyc_GJWY_2536_MONOMER or MetaCyc_GJWY_2545_MONOMER or MetaCyc_GJWY_2718_MONOMER

644. N,N-dimethylaniline,NADPH:oxygen oxidoreductase(N-oxide-forming) (MNXR7112_i), EC 1.14.13.8
   H2O + N,N-dimethylaniline N-oxide + NADP(+) <=> H(+) + dioxygen + N,N-dimethylaniline + NADPH  (intracellular)
   Genes: MetaCyc_GJWY_231_MONOMER or MetaCyc_GJWY_244_MONOMER or MetaCyc_GJWY_1832_MONOMER or MetaCyc_GJWY_3434_MONOMER or MetaCyc_GJWY_3715_MONOMER or MetaCyc_GJWY_3905_MONOMER
   KEGG R03344

645. MNXR21245_i
   H2O + N5-hydroxy-L-ornithine <=> H(+) + L-ornithinium(1+) + dioxygen  (intracellular)
   Genes: MetaCyc_GJWY_625_MONOMER

646. MNXR61914_i, EC 1.9.3.1
   2 H2O + 4 ferricytochrome c <=> 4 a reduced c-type cytochrome + dioxygen  (intracellular)
   Genes: MetaCyc_GJWY_2806_MONOMER or MetaCyc_GJWY_2812_MONOMER or MetaCyc_GJWY_2813_MONOMER or MetaCyc_GJWY_3068_MONOMER

647. MNXR61999_i, EC 1.1.2.3
   (S)-lactate + 2 ferricytochrome c <=> 2 a reduced c-type cytochrome + pyruvate  (intracellular)
   Genes: MetaCyc_GJWY_4455_MONOMER

648. MNXR61976_i, EC 1.7.2.-
   H2O + 2 ferricytochrome c + hydroxylamine <=> 5 H(+) + nitrite + 2 a reduced c-type cytochrome  (intracellular)

649. MNXR63084_i
   a reduced c-type cytochrome + an oxidized cytochrome c554 <=> a reduced cytochrome c554 + ferricytochrome c  (intracellular)

650. 2-Acetolactate pyruvate-lyase (carboxylating) (MNXR56370_i), EC 2.2.1.6
   pyruvate + 2-Hydroxyethyl-ThPP <=> H(+) + 2-acetyllactate + Thiamine diphosphate  (intracellular)
   Genes: GPOL_RS11660 [GPOL_c23310] or ilvN [GPOL_c30140] or GPOL_RS15130 [GPOL_c30150] or GPOL_RS16710 [GPOL_c33300] or GPOL_RS22375 [GPOL_c44570]
   KEGG R03050, R04672

651. MNXR57101_i, EC 2.7.6.2
   H(+) + AMP + Thiamine diphosphate <=> ATP + thiamine(1+)  (intracellular)
   Genes: MetaCyc_GJWY_2587_MONOMER

652. MNXR5047_i, EC 3.1.3.2
   H2O + thiamine(1+) monophosphate(2-) <=> thiamine(1+) + phosphate  (intracellular)

653. MNXR62612_i
   Thiamine diphosphate + a [pyruvate dehydrogenase E2 protein] N6-S-acetyldihydrolipoyl-L-lysine <=> a [pyruvate dehydrogenase E2 protein] N6-lipoyl-L-lysine + 2-Hydroxyethyl-ThPP  (intracellular)
   Genes: MetaCyc_GJWY_300_MONOMER or MetaCyc_GJWY_2876_MONOMER

654. MNXR24112_i, EC 1.2.4.1
   H(+) + pyruvate + a [pyruvate dehydrogenase E2 protein] N6-lipoyl-L-lysine <=> CO(2) + a [pyruvate dehydrogenase E2 protein] N6-S-acetyldihydrolipoyl-L-lysine  (intracellular)
   Genes: MetaCyc_GJWY_300_MONOMER or MetaCyc_GJWY_2876_MONOMER

655. MNXR61508_i, EC 2.3.1.41
   CO(2) + a 3-oxoacyl-[acp] + holo-[acyl-carrier protein] <=> a malonyl-[acp] + acyl-[acyl-carrier protein]  (intracellular)
   Genes: MetaCyc_GJWY_3796_MONOMER or MetaCyc_GJWY_2880_MONOMER

656. MNXR47463_i, EC 2.3.1.41
   CO(2) + an acetoacetyl-[acp] + holo-[acyl-carrier protein] <=> acetyl-[acyl-carrier protein] + a malonyl-[acp]  (intracellular)
   Genes: MetaCyc_GJWY_1890_MONOMER or MetaCyc_GJWY_2325_MONOMER or MetaCyc_GJWY_3796_MONOMER or MetaCyc_GJWY_4450_MONOMER

657. MNXR62640_i, EC 2.5.1.3
   2 H(+) + 2-Methyl-4-amino-5-hydroxymethylpyrimidine diphosphate + 2-(2-carboxy-4-methylthiazol-5-yl)ethyl phosphate <=> diphosphate(3-) + CO(2) + thiamine(1+) monophosphate(2-)  (intracellular)
   Genes: MetaCyc_GJWY_645_MONOMER

658. MNXR62057_i, EC 4.1.1.8
   H(+) + oxalyl-CoA(5-) <=> CO(2) + formyl-CoA  (intracellular)
   Genes: MetaCyc_GJWY_3008_MONOMER

659. MNXR63855_i, EC 2.8.3.16
   formate + oxalyl-CoA(5-) <=> oxalate(2-) + formyl-CoA  (intracellular)
   Genes: MetaCyc_GJWY_2552_MONOMER or MetaCyc_GJWY_3255_MONOMER

660. MNXR62056_i, EC 2.8.3.2
   succinate(2-) + oxalyl-CoA(5-) <=> oxalate(2-) + succinyl-CoA  (intracellular)

661. MNXR62033_i, EC 5.4.99.2
   (R)-methylmalonyl-CoA <=> succinyl-CoA  (intracellular)
   Genes: MetaCyc_GJWY_2347_MONOMER or MetaCyc_GJWY_2348_MONOMER

662. MNXR64196_i, EC 2.3.1.117
   H2O + (S)-2,3,4,5-tetrahydrodipicolinate(2-) + succinyl-CoA <=> CoA + L-2-succinylamino-6-oxoheptanedioate(3-)  (intracellular)
   Genes: MetaCyc_GJWY_3107_MONOMER

663. MNXR64155_i, EC 2.8.3.5
   acetoacetate + succinyl-CoA <=> succinate(2-) + acetoacetyl-CoA  (intracellular)
   Genes: MetaCyc_GJWY_1407_MONOMER or MetaCyc_GJWY_3886_MONOMER

664. MNXR61623_i, EC 2.8.3.9
   acetoacetate + butanoyl-CoA <=> butyrate + acetoacetyl-CoA  (intracellular)

665. MNXR61851_i, EC 2.3.1.9
   CoA + acetoacetyl-CoA <=> 2 acetyl-CoA(4-)  (intracellular)
   Genes: MetaCyc_GJWY_88_MONOMER or MetaCyc_GJWY_2540_MONOMER or MetaCyc_GJWY_4141_MONOMER or MetaCyc_GJWY_4270_MONOMER or MetaCyc_GJWY_4309_MONOMER or MetaCyc_GJWY_1838_MONOMER or MetaCyc_GJWY_2518_MONOMER or MetaCyc_GJWY_3888_MONOMER or MetaCyc_GJWY_4025_MONOMER

666. MNXR19372_i, EC 2.3.1.128
   CoA + a ribosomal protein-N-acetyl-L-alanine <=> acetyl-CoA(4-) + a ribosomal protein-L-alanine  (intracellular)
   Genes: MetaCyc_GJWY_1251_MONOMER

667. MNXR63950_i, EC 2.3.1.16, 2.3.1.n11
   CoA + 3-oxo-5,6-dehydrosuberyl-CoA <=> acetyl-CoA(4-) + 2,3-dehydroadipyl-CoA  (intracellular)
   Genes: MetaCyc_GJWY_4025_MONOMER

668. MNXR63951_i, EC 4.2.1.17
   H2O + 2,3-dehydroadipyl-CoA <=> 3-hydroxyadipyl-CoA  (intracellular)
   Genes: MetaCyc_GJWY_718_MONOMER or MetaCyc_GJWY_931_MONOMER or MetaCyc_GJWY_1353_MONOMER or MetaCyc_GJWY_1674_MONOMER or MetaCyc_GJWY_1781_MONOMER or MetaCyc_GJWY_3680_MONOMER or MetaCyc_GJWY_3904_MONOMER or MetaCyc_GJWY_4086_MONOMER or MetaCyc_GJWY_4162_MONOMER or MetaCyc_GJWY_4164_MONOMER or MetaCyc_GJWY_4181_MONOMER or MetaCyc_GJWY_4265_MONOMER or MetaCyc_GJWY_4294_MONOMER or MetaCyc_GJWY_4539_MONOMER or MetaCyc_GJWY_4668_MONOMER or MetaCyc_GJWY_5125_MONOMER or MetaCyc_GJWY_2515_MONOMER or MetaCyc_GJWY_2520_MONOMER or MetaCyc_GJWY_2521_MONOMER or MetaCyc_GJWY_2887_MONOMER or MetaCyc_GJWY_2973_MONOMER or MetaCyc_GJWY_3056_MONOMER or MetaCyc_GJWY_3150_MONOMER or MetaCyc_GJWY_4019_MONOMER or MetaCyc_GJWY_4840_MONOMER

669. MNXR63213_i, EC 2.3.1.174
   CoA + 3-oxoadipyl-CoA(5-) <=> acetyl-CoA(4-) + succinyl-CoA  (intracellular)
   Genes: MetaCyc_GJWY_4025_MONOMER

670. MNXR61630_i, EC 2.8.3.5
   3-oxo monocarboxylic acid + succinyl-CoA <=> 3-oxo-fatty acyl-CoA(4-) + succinate(2-)  (intracellular)
   Genes: MetaCyc_GJWY_1407_MONOMER or MetaCyc_GJWY_3886_MONOMER

671. MNXR52112_i, EC 1.3.5.4
   succinate(2-) + a menaquinone <=> a menaquinol + fumarate(2-)  (intracellular)
   Genes: MetaCyc_GJWY_1661_MONOMER

672. MNXR52443_i, EC 1.3.5.2
   orotate + a menaquinol <=> (S)-dihydroorotate + a menaquinone  (intracellular)
   Genes: MetaCyc_GJWY_2368_MONOMER

673. MNXR52452_i, EC 1.1.5.4
   a menaquinol + oxaloacetate <=> a menaquinone + (S)-malate  (intracellular)

674. MNXR63934_i, EC 1.3.5.3
   protoporphyrinogen(2-) + 3 a menaquinone <=> 3 a menaquinol + Protoporphyrin  (intracellular)

675. MNXR49242_i, EC 1.3.5.2
   orotate + an electron-transfer-related quinol <=> (S)-dihydroorotate + an electron-transfer-related quinone  (intracellular)
   Genes: MetaCyc_GJWY_2368_MONOMER

676. MNXR49865_i, EC 1.1.5.3
   glycerone phosphate + an electron-transfer-related quinol <=> an electron-transfer-related quinone + sn-glycerol 3-phosphate(2-)  (intracellular)
   Genes: MetaCyc_GJWY_4604_MONOMER or MetaCyc_GJWY_1681_MONOMER

677. RXN-13805
   hexadecanedioyl-CoA: C37H60N7O19P3S + sn-glycerol 3-phosphate(2-) <=> CoA + 1-C16:0-DCA-2-LPA: C19H35O9P  (intracellular)
   Genes: MetaCyc_GJWY_2904_MONOMER

678. Glycerophosphodiester glycerophosphohydrolase (MNXR59196_i), EC 3.1.4.46
   H2O + glycerol 1-phosphodiester <=> H(+) + sn-glycerol 3-phosphate(2-) + a primary alcohol  (intracellular)
   Genes: MetaCyc_GJWY_346_MONOMER
   KEGG R00857

679. alkane,reduced-flavoprotein:oxygen oxidoreductase (RH-hydroxylating) (MNXR59606_i), EC 1.14.14.1
   H2O + an oxidized flavoprotein + a primary alcohol <=> a reduced flavoprotein + A + dioxygen  (intracellular)
   Genes: MetaCyc_GJWY_64_MONOMER or MetaCyc_GJWY_230_MONOMER or MetaCyc_GJWY_1019_MONOMER or MetaCyc_GJWY_3169_MONOMER or MetaCyc_GJWY_3655_MONOMER or MetaCyc_GJWY_3778_MONOMER or MetaCyc_GJWY_3782_MONOMER or MetaCyc_GJWY_4515_MONOMER or MetaCyc_GJWY_4891_MONOMER
   KEGG R04122

680. MNXR23379_i, EC 1.14.14.1
   hydroxyacetone + H2O + an oxidized flavoprotein <=> a reduced flavoprotein + acetone + dioxygen  (intracellular)
   Genes: MetaCyc_GJWY_262_MONOMER

681. MNXR20997_i, EC 1.3.3.6
   dioxygen + OPC8-CoA <=> hydrogen peroxide + OPC8-trans-2-enoyl-CoA  (intracellular)
   Genes: MetaCyc_GJWY_1055_MONOMER or MetaCyc_GJWY_3147_MONOMER or MetaCyc_GJWY_3166_MONOMER or MetaCyc_GJWY_3167_MONOMER

682. MNXR20998_i, EC 1.3.3.6
   dioxygen + OPC6-CoA <=> hydrogen peroxide + OPC6-trans-2-enoyl-CoA  (intracellular)
   Genes: MetaCyc_GJWY_1055_MONOMER or MetaCyc_GJWY_3147_MONOMER or MetaCyc_GJWY_3166_MONOMER or MetaCyc_GJWY_3167_MONOMER

683. MNXR20999_i, EC 1.3.3.6
   dioxygen + OPC4-CoA <=> hydrogen peroxide + OPC4-trans-2-enoyl-CoA  (intracellular)
   Genes: MetaCyc_GJWY_1055_MONOMER or MetaCyc_GJWY_3147_MONOMER or MetaCyc_GJWY_3166_MONOMER or MetaCyc_GJWY_3167_MONOMER

684. MNXR22297_i, EC 1.3.3.6
   hydrogen peroxide + trans-oct-2-enoyl-CoA <=> octanoyl-CoA(4-) + dioxygen  (intracellular)

685. MNXR22199_i, EC 1.3.3.6
   a cis-5-enoyl-CoA + dioxygen <=> a trans2,cis-5-dienoyl-CoA + hydrogen peroxide  (intracellular)
   Genes: MetaCyc_GJWY_1055_MONOMER or MetaCyc_GJWY_3147_MONOMER or MetaCyc_GJWY_3166_MONOMER or MetaCyc_GJWY_3167_MONOMER

686. superoxide:superoxide oxidoreductase (MNXR4893_i), EC 1.15.1.1
   2 H(+) + 2 superoxide <=> hydrogen peroxide + dioxygen  (intracellular)
   Genes: MetaCyc_GJWY_338_MONOMER or MetaCyc_GJWY_814_MONOMER
   KEGG R00275

687. MNXR11020_i, EC 1.1.3.6
   cholesterol + dioxygen <=> hydrogen peroxide + cholest-5-en-3-one  (intracellular)
   Genes: MetaCyc_GJWY_1605_MONOMER or MetaCyc_GJWY_2328_MONOMER or MetaCyc_GJWY_3846_MONOMER or MetaCyc_GJWY_3861_MONOMER

688. MNXR22310_i, EC 5.3.3.1
   cholest-4-en-3-one <=> cholest-5-en-3-one  (intracellular)
   Genes: MetaCyc_GJWY_1605_MONOMER or MetaCyc_GJWY_2328_MONOMER or MetaCyc_GJWY_3846_MONOMER or MetaCyc_GJWY_4974_MONOMER or MetaCyc_GJWY_3861_MONOMER or MetaCyc_GJWY_4120_MONOMER

689. chloride:oxygen oxidoreductase (MNXR6785_i), EC 1.13.11.49
   dioxygen + Cl(-) <=> chlorite  (intracellular)
   Genes: MetaCyc_GJWY_2157_MONOMER
   KEGG R05721

690. MNXR22366_i, EC 1.14.13.-
   H(+) + NADH(2-) + 3-oxo-24-ethyl-cholest-4-ene + dioxygen <=> 3-oxo-24-ethyl-26-hydroxy-cholest-4-ene + H2O + NAD(+)  (intracellular)

691. MNXR22365_i, EC 1.1.1.-
   H(+) + NADH(2-) + 3-oxo-24-ethyl-26-al-cholest-4-ene <=> 3-oxo-24-ethyl-26-hydroxy-cholest-4-ene + NAD(+)  (intracellular)

692. MNXR61473_i, EC 1.8.1.4
   H(+) + NADH(2-) + a [lipoyl-carrier protein] N6-lipoyl-L-lysine <=> a [lipoyl-carrier protein] N6-dihydrolipoyl-L-lysine + NAD(+)  (intracellular)
   Genes: MetaCyc_GJWY_1478_MONOMER or MetaCyc_GJWY_1677_MONOMER or MetaCyc_GJWY_922_MONOMER

693. MNXR26379_i, EC 1.17.1.4
   2 H(+) + NADH(2-) + urate <=> 9H-xanthine + H2O + NAD(+)  (intracellular)
   Genes: MetaCyc_GJWY_1694_MONOMER

694. MNXR37199_i, EC 1.1.1.18
   H(+) + NADH(2-) + 2D-2,3,5/4,6-pentahydroxycyclohexanone <=> myo-inositol + NAD(+)  (intracellular)
   Genes: MetaCyc_GJWY_3458_MONOMER or MetaCyc_GJWY_3468_MONOMER

695. MNXR63326_i
   H2O + 1D-myo-inositol (2) monophosphate <=> myo-inositol + phosphate  (intracellular)

696. MNXR37344_i, EC 3.1.3.25
   H2O + myo-inositol monophosphate <=> myo-inositol + phosphate  (intracellular)
   Genes: MetaCyc_GJWY_2140_MONOMER or MetaCyc_GJWY_2706_MONOMER

697. MNXR58022_i, EC 3.1.3.25
   H2O + 1D-myo-inositol 6-phosphate(2-) <=> myo-inositol + phosphate  (intracellular)

698. MNXR62244_i, EC 3.1.3.25
   myo-inositol + phosphate <=> 1D-myo-inositol (5)-monophosphate + H2O  (intracellular)

699. MNXR22364_i, EC 1.2.1.-
   2 H(+) + NADH(2-) + 3-oxo-24-ethyl-cholest-4-en-26-oate <=> 3-oxo-24-ethyl-26-al-cholest-4-ene + H2O + NAD(+)  (intracellular)

700. MNXR22908_i, EC 1.1.1.1
   H(+) + NADH(2-) + 2-methylbutanal <=> 2-methylbutan-1-ol + NAD(+)  (intracellular)
   Genes: MetaCyc_GJWY_235_MONOMER or MetaCyc_GJWY_295_MONOMER or MetaCyc_GJWY_4876_MONOMER or MetaCyc_GJWY_4918_MONOMER or MetaCyc_GJWY_264_MONOMER or MetaCyc_GJWY_555_MONOMER or MetaCyc_GJWY_603_MONOMER or MetaCyc_GJWY_2525_MONOMER or MetaCyc_GJWY_2885_MONOMER or MetaCyc_GJWY_3426_MONOMER

701. MNXR22367_i, EC 1.1.1.145
   H(+) + NADH(2-) + 3-oxo-24-ethyl-cholest-5-ene <=> sitosterol + NAD(+)  (intracellular)

702. MNXR22689_i, EC 1.1.1.1
   H(+) + NADH(2-) + 3-indoleglycolaldehyde <=> NAD(+) + indole-3-glycol  (intracellular)
   Genes: MetaCyc_GJWY_235_MONOMER or MetaCyc_GJWY_295_MONOMER or MetaCyc_GJWY_4876_MONOMER or MetaCyc_GJWY_4918_MONOMER or MetaCyc_GJWY_264_MONOMER or MetaCyc_GJWY_555_MONOMER or MetaCyc_GJWY_603_MONOMER or MetaCyc_GJWY_2525_MONOMER or MetaCyc_GJWY_2885_MONOMER or MetaCyc_GJWY_3426_MONOMER

703. MNXR21032_i, EC 1.1.1.1
   H(+) + NADH(2-) + (5-hydroxyindol-3-yl)acetaldehyde <=> NAD(+) + 5-hydroxytryptophol  (intracellular)
   Genes: MetaCyc_GJWY_235_MONOMER or MetaCyc_GJWY_295_MONOMER or MetaCyc_GJWY_4876_MONOMER or MetaCyc_GJWY_4918_MONOMER or MetaCyc_GJWY_264_MONOMER or MetaCyc_GJWY_555_MONOMER or MetaCyc_GJWY_603_MONOMER or MetaCyc_GJWY_2525_MONOMER or MetaCyc_GJWY_2885_MONOMER or MetaCyc_GJWY_3426_MONOMER

704. 3-Methylbutanol:NAD(P) oxidoreductase (MNXR16261_i), EC 1.1.1.1, 1.1.1.265
   H(+) + NADH(2-) + 3-methylbutanal <=> isoamylol + NAD(+)  (intracellular)
   Genes: MetaCyc_GJWY_235_MONOMER or MetaCyc_GJWY_295_MONOMER or MetaCyc_GJWY_4876_MONOMER or MetaCyc_GJWY_4918_MONOMER or MetaCyc_GJWY_264_MONOMER or MetaCyc_GJWY_555_MONOMER or MetaCyc_GJWY_603_MONOMER or MetaCyc_GJWY_2525_MONOMER or MetaCyc_GJWY_2885_MONOMER or MetaCyc_GJWY_3426_MONOMER
   KEGG R05685